Pathway: Microbial metabolism in diverse environments - Python bivittatus (Burmese python)
KEGG pathway pbi01120
Organism: Python bivittatus (Burmese python) (Eukaryotes > Animals > Reptiles > Squamata)
Projected from a reference pathway through KEGG orthologs, so not all of it need apply to this organism.
Class: Pathway map

Pentose phosphate pathway (Pentose phosphate cycle) (module M00004, complete in this genome):
1. beta-D-Glucose 6-phosphate <=> D-Glucono-1,5-lactone 6-phosphate. beta-D-Glucose 6-phosphate + NADP+ <=> D-Glucono-1,5-lactone 6-phosphate + NADPH + H+ (R02736, EC 1.1.1.363, 1.1.1.49). Catalysed by glucose-6-phosphate 1-dehydrogenase: G6PD (103052741). Alternatively: beta-D-Glucose 6-phosphate + NAD+ <=> D-Glucono-1,5-lactone 6-phosphate + NADH + H+ (R10907, EC 1.1.1.363). Catalysed by glucose-6-phosphate 1-dehydrogenase: G6PD.
2. D-Glucono-1,5-lactone 6-phosphate <=> 6-Phospho-D-gluconate. D-Glucono-1,5-lactone 6-phosphate + H2O <=> 6-Phospho-D-gluconate (R02035, EC 3.1.1.31). Catalysed by 6-phosphogluconolactonase: PGLS (103067492).
3. 6-Phospho-D-gluconate <=> D-Ribulose 5-phosphate. 6-Phospho-D-gluconate + NADP+ <=> D-Ribulose 5-phosphate + CO2 + NADPH + H+ (R01528, EC 1.1.1.44). Catalysed by 6-phosphogluconate dehydrogenase: PGD (103056523). Alternatively: 6-Phospho-D-gluconate + NAD+ <=> D-Ribulose 5-phosphate + CO2 + NADH + H+ (R10221, EC 1.1.1.343). Catalysed by 6-phosphogluconate dehydrogenase: PGD.
4. D-Ribulose 5-phosphate <=> D-Xylulose 5-phosphate (R01529, EC 5.1.3.1). Catalysed by ribulose-phosphate 3-epimerase: RPE (103063235).
5. From the product of step 3: D-Ribulose 5-phosphate <=> D-Ribose 5-phosphate. D-Ribose 5-phosphate <=> D-Ribulose 5-phosphate (R01056, EC 5.3.1.6). Catalysed by ribose 5-phosphate isomerase A: RPIA (103053130).
6. D-Ribose 5-phosphate + D-Xylulose 5-phosphate <=> Sedoheptulose 7-phosphate + D-Glyceraldehyde 3-phosphate. Sedoheptulose 7-phosphate + D-Glyceraldehyde 3-phosphate <=> D-Ribose 5-phosphate + D-Xylulose 5-phosphate (R01641, EC 2.2.1.1). Catalysed by transketolase: TKTL1 (103048971), TKT (103062529).
7. Sedoheptulose 7-phosphate + D-Glyceraldehyde 3-phosphate <=> D-Erythrose 4-phosphate + D-Fructose 6-phosphate (R08575, EC 2.2.1.2). Catalysed by transaldolase: TALDO1 (103062737).
8. D-Erythrose 4-phosphate + D-Xylulose 5-phosphate <=> D-Fructose 6-phosphate + D-Glyceraldehyde 3-phosphate. D-Fructose 6-phosphate + D-Glyceraldehyde 3-phosphate <=> D-Erythrose 4-phosphate + D-Xylulose 5-phosphate (R01067, EC 2.2.1.1). Catalysed by transketolase: TKTL1, TKT.
9. D-Fructose 6-phosphate <=> alpha-D-Glucose 6-phosphate. alpha-D-Glucose 6-phosphate <=> D-Fructose 6-phosphate (R13199, EC 5.3.1.9). Catalysed by glucose-6-phosphate isomerase: GPI (103065842).
10. alpha-D-Glucose 6-phosphate <=> beta-D-Glucose 6-phosphate (R02739, EC 5.3.1.9). Catalysed by glucose-6-phosphate isomerase: GPI.

Reductive pentose phosphate cycle (Calvin cycle) (module M00165, partly present):
1. CO2 + D-Ribulose 1,5-bisphosphate <=> 3-Phospho-D-glycerate. Reaction R00024. No gene is listed for this step.
2. 3-Phospho-D-glycerate <=> 3-Phospho-D-glyceroyl phosphate. ATP + 3-Phospho-D-glycerate <=> ADP + 3-Phospho-D-glyceroyl phosphate (R01512, EC 2.7.2.3). Catalysed by phosphoglycerate kinase: PGK1 (103063335).
3. 3-Phospho-D-glyceroyl phosphate <=> D-Glyceraldehyde 3-phosphate. D-Glyceraldehyde 3-phosphate + Orthophosphate + NAD+ <=> 3-Phospho-D-glyceroyl phosphate + NADH + H+ (R01061, EC 1.2.1.12). Catalysed by glyceraldehyde 3-phosphate dehydrogenase (phosphorylating): GAPDH (103049649).
4. D-Glyceraldehyde 3-phosphate <=> Glycerone phosphate (R01015, EC 5.3.1.1). Catalysed by triosephosphate isomerase (TIM): TPI1 (103047960).
5. D-Glyceraldehyde 3-phosphate + Glycerone phosphate <=> D-Fructose 1,6-bisphosphate. D-Fructose 1,6-bisphosphate <=> Glycerone phosphate + D-Glyceraldehyde 3-phosphate (R01068, EC 4.1.2.13). Catalysed by fructose-bisphosphate aldolase, class I: ALDOC (103056775), ALDOA (103060856), ALDOB (103061184).
6. D-Fructose 1,6-bisphosphate <=> D-Fructose 6-phosphate. D-Fructose 1,6-bisphosphate + H2O <=> D-Fructose 6-phosphate + Orthophosphate (R00762, EC 3.1.3.11). Catalysed by fructose-1,6-bisphosphatase I: 103055548, 103055770.
7. D-Fructose 6-phosphate + D-Glyceraldehyde 3-phosphate <=> D-Erythrose 4-phosphate + D-Xylulose 5-phosphate. Reaction R01067 (TKTL1, TKT), as in step 8 of module M00004.
8. D-Erythrose 4-phosphate + Glycerone phosphate <=> Sedoheptulose 1,7-bisphosphate. Sedoheptulose 1,7-bisphosphate <=> Glycerone phosphate + D-Erythrose 4-phosphate (R01829, EC 4.1.2.13). Catalysed by fructose-bisphosphate aldolase, class I: ALDOC, ALDOA, ALDOB.
9. From the product of step 7: D-Erythrose 4-phosphate + D-Fructose 6-phosphate <=> Sedoheptulose 7-phosphate + D-Glyceraldehyde 3-phosphate. Reaction R08575 (TALDO1), as in step 7 of module M00004.
10. From the product of step 8: Sedoheptulose 1,7-bisphosphate <=> Sedoheptulose 7-phosphate. Reaction R01845. No gene is listed for this step.
11. Sedoheptulose 7-phosphate + D-Glyceraldehyde 3-phosphate <=> D-Ribose 5-phosphate + D-Xylulose 5-phosphate. Reaction R01641 (TKTL1, TKT), as in step 6 of module M00004.
12. D-Ribose 5-phosphate <=> D-Ribulose 5-phosphate. Reaction R01056 (RPIA), as in step 5 of module M00004.
13. From the product of step 11: D-Xylulose 5-phosphate <=> D-Ribulose 5-phosphate. Reaction R01529 (RPE), as in step 4 of module M00004.
14. D-Ribulose 5-phosphate <=> D-Ribulose 1,5-bisphosphate. Reaction R01523. No gene is listed for this step.

Further reactions:
  Acetyl-CoA <=> Malonyl-CoA. ATP + Acetyl-CoA + HCO3- <=> ADP + Orthophosphate + Malonyl-CoA (R00742, EC 6.4.1.2). Catalysed by acetyl-CoA carboxylase / biotin carboxylase 2: ACACB (103057144).
  3-Hydroxypropionyl-CoA <=> Propenoyl-CoA. 3-Hydroxypropionyl-CoA <=> Propenoyl-CoA + H2O (R03045, EC 4.2.1.17). Catalysed by enoyl-CoA hydratase: ECHS1 (103058375); enoyl-CoA hydratase / 3-hydroxyacyl-CoA dehydrogenase / 3,2-trans-enoyl-CoA isomerase: EHHADH (103052873); enoyl-CoA hydratase / long-chain 3-hydroxyacyl-CoA dehydrogenase: HADHA (103053277).
  Propanoyl-CoA <=> (S)-Methylmalonyl-CoA. ATP + Propanoyl-CoA + HCO3- <=> ADP + Orthophosphate + (S)-Methylmalonyl-CoA (R01859, EC 6.4.1.3). Catalysed by propionyl-CoA carboxylase alpha subunit: PCCA (103048540); propionyl-CoA carboxylase beta subunit: PCCB (103052006).
  (S)-Methylmalonyl-CoA <=> (R)-Methylmalonyl-CoA. (R)-Methylmalonyl-CoA <=> (S)-Methylmalonyl-CoA (R02765, EC 5.1.99.1). Catalysed by methylmalonyl-CoA/ethylmalonyl-CoA epimerase: MCEE (103047981).
  (R)-Methylmalonyl-CoA <=> Succinyl-CoA (R00833, EC 5.4.99.2). Catalysed by methylmalonyl-CoA mutase: MMUT (103065096).
  Succinate <=> Fumarate. Quinone + Succinate <=> Hydroquinone + Fumarate (R02164, EC 1.3.5.1). Catalysed by succinate dehydrogenase (ubiquinone) flavoprotein subunit: SDHA (103055336); succinate dehydrogenase (ubiquinone) iron-sulfur subunit: SDHB (103065195); succinate dehydrogenase (ubiquinone) cytochrome b560 subunit: SDHC (103065849); succinate dehydrogenase (ubiquinone) membrane anchor subunit: SDHD (103052888).
  Fumarate <=> (S)-Malate. (S)-Malate <=> Fumarate + H2O (R01082, EC 4.2.1.2). Catalysed by fumarate hydratase, class II: FH (103055568).
  Crotonoyl-CoA <=> (S)-3-Hydroxybutanoyl-CoA. (S)-3-Hydroxybutanoyl-CoA <=> Crotonoyl-CoA + H2O (R03026, EC 4.2.1.17). Catalysed by enoyl-CoA hydratase: ECHS1; enoyl-CoA hydratase / 3-hydroxyacyl-CoA dehydrogenase / 3,2-trans-enoyl-CoA isomerase: EHHADH; enoyl-CoA hydratase / long-chain 3-hydroxyacyl-CoA dehydrogenase: HADHA.
  (S)-3-Hydroxybutanoyl-CoA <=> Acetoacetyl-CoA. (S)-3-Hydroxybutanoyl-CoA + NAD+ <=> Acetoacetyl-CoA + NADH + H+ (R01975, EC 1.1.1.35). Catalysed by 3-hydroxyacyl-CoA dehydrogenase: HADH (103064897); enoyl-CoA hydratase / 3-hydroxyacyl-CoA dehydrogenase / 3,2-trans-enoyl-CoA isomerase: EHHADH.
  Acetoacetyl-CoA <=> Acetyl-CoA. 2 Acetyl-CoA <=> CoA + Acetoacetyl-CoA (R00238, EC 2.3.1.9). Catalysed by acetyl-CoA C-acetyltransferase: ACAT2 (103056099), ACAT1 (103067641).
  Pyruvate <=> Oxaloacetate. ATP + Pyruvate + HCO3- <=> ADP + Orthophosphate + Oxaloacetate (R00344, EC 6.4.1.1). Catalysed by pyruvate carboxylase: PC (103065742).
  Oxaloacetate <=> (S)-Malate. (S)-Malate + NAD+ <=> Oxaloacetate + NADH + H+ (R00342, EC 1.1.1.37). Catalysed by malate dehydrogenase: MDH1 (103058397); malate dehydrogenase: MDH2 (103048702).
  2-Oxoglutarate <=> Isocitrate. Isocitrate + NADP+ <=> 2-Oxoglutarate + CO2 + NADPH + H+ (R00267, EC 1.1.1.42). Catalysed by isocitrate dehydrogenase: IDH1 (103055873), IDH2 (103056558).
  Isocitrate <=> cis-Aconitate. Isocitrate <=> cis-Aconitate + H2O (R01900, EC 4.2.1.3). Catalysed by aconitate hydratase: ACO1 (103055484), ACO2 (103062536).
  cis-Aconitate <=> Citrate. Citrate <=> cis-Aconitate + H2O (R01325, EC 4.2.1.3). Catalysed by aconitate hydratase: ACO1, ACO2.
  Citrate <=> Acetyl-CoA. ATP + Citrate + CoA <=> ADP + Orthophosphate + Acetyl-CoA + Oxaloacetate (R00352, EC 2.3.3.8). Catalysed by ATP citrate (pro-S)-lyase: ACLY (103067911).
  (2S)-Ethylmalonyl-CoA <=> (2R)-Ethylmalonyl-CoA (R09979, EC 5.1.99.1). Catalysed by methylmalonyl-CoA/ethylmalonyl-CoA epimerase: MCEE.
  Oxaloacetate + Acetyl-CoA <=> Citrate. Citrate + CoA <=> Acetyl-CoA + H2O + Oxaloacetate (R00351, EC 2.3.3.1). Catalysed by citrate synthase: CS (103064922).
  Isocitrate <=> Oxalosuccinate. Isocitrate + NADP+ <=> Oxalosuccinate + NADPH + H+ (R01899, EC 1.1.1.42). Catalysed by isocitrate dehydrogenase: IDH1, IDH2.
  Oxalosuccinate <=> 2-Oxoglutarate. Oxalosuccinate <=> 2-Oxoglutarate + CO2 (R00268, EC 1.1.1.42). Catalysed by isocitrate dehydrogenase: IDH1, IDH2.
  2-Oxoglutarate <=> L-Glutamate. L-Glutamate + NADP+ + H2O <=> 2-Oxoglutarate + Ammonia + NADPH + H+ (R00248, EC 1.4.1.3). Catalysed by glutamate dehydrogenase (NAD(P)+): GLUD1 (103048735), 103064736.
  Glutaryl-CoA <=> Crotonoyl-CoA. Glutaryl-CoA + Electron-transferring flavoprotein <=> Crotonoyl-CoA + Reduced electron-transferring flavoprotein + CO2 (R02488, EC 1.3.8.6). Catalysed by glutaryl-CoA dehydrogenase: GCDH (103064425).
  L-2-Aminoadipate <=> 2-Oxoadipate. L-2-Aminoadipate + 2-Oxoglutarate <=> 2-Oxoadipate + L-Glutamate (R01939, EC 2.6.1.39). Catalysed by kynurenine/2-aminoadipate aminotransferase: AADAT (103050097).
  Glycine <=> L-Serine. 5,10-Methylenetetrahydrofolate + Glycine + H2O <=> Tetrahydrofolate + L-Serine (R00945, EC 2.1.2.1). Catalysed by glycine hydroxymethyltransferase: SHMT2 (103058134), SHMT1 (103060209).
  L-Serine <=> Hydroxypyruvate. L-Serine + Glyoxylate <=> Hydroxypyruvate + Glycine (R00588, EC 2.6.1.45). Catalysed by alanine-glyoxylate transaminase / serine-glyoxylate transaminase / serine-pyruvate transaminase: AGXT (103062103).
  Hydroxypyruvate <=> D-Glycerate. D-Glycerate + NAD+ <=> Hydroxypyruvate + NADH + H+ (R01388, EC 1.1.1.81). Catalysed by glyoxylate/hydroxypyruvate reductase: GRHPR (103059051).
  D-Glycerate <=> 2-Phospho-D-glycerate. D-Glycerate + ATP <=> 2-Phospho-D-glycerate + ADP (R08572, EC 2.7.1.165). Catalysed by glycerate 2-kinase: GLYCTK (103057227).
  2-Phospho-D-glycerate <=> Phosphoenolpyruvate. 2-Phospho-D-glycerate <=> Phosphoenolpyruvate + H2O (R00658, EC 4.2.1.11). Catalysed by enolase 1/2/3: ENO3 (103048343), ENO1 (103066218), ENO2 (103067661).
  5-Carboxy-2-pentenoyl-CoA <=> (3S)-3-Hydroxyadipyl-CoA. 5-Carboxy-2-pentenoyl-CoA + H2O <=> (3S)-3-Hydroxyadipyl-CoA (R06942, EC 4.2.1.17). Catalysed by enoyl-CoA hydratase: ECHS1; enoyl-CoA hydratase / 3-hydroxyacyl-CoA dehydrogenase / 3,2-trans-enoyl-CoA isomerase: EHHADH; enoyl-CoA hydratase / long-chain 3-hydroxyacyl-CoA dehydrogenase: HADHA.
  (3S)-3-Hydroxyadipyl-CoA <=> 3-Oxoadipyl-CoA. (3S)-3-Hydroxyadipyl-CoA + NAD+ <=> 3-Oxoadipyl-CoA + NADH + H+ (R06941, EC 1.1.1.35). Catalysed by 3-hydroxyacyl-CoA dehydrogenase: HADH; enoyl-CoA hydratase / 3-hydroxyacyl-CoA dehydrogenase / 3,2-trans-enoyl-CoA isomerase: EHHADH.
  Oxaloacetate <=> L-Aspartate. L-Aspartate + 2-Oxoglutarate <=> Oxaloacetate + L-Glutamate (R00355, EC 2.6.1.1). Catalysed by aspartate aminotransferase, cytoplasmic: GOT1 (103056766), GOT1L1 (103063653); aspartate aminotransferase, mitochondrial: GOT2 (103065920).
  Pyruvate <=> L-Alanine. L-Alanine + 2-Oxoglutarate <=> Pyruvate + L-Glutamate (R00258, EC 2.6.1.2). Catalysed by alanine transaminase: GPT (103053092), GPT2 (103065601).
  Acetate <=> Acetyl-CoA. ATP + Acetate + CoA <=> AMP + Diphosphate + Acetyl-CoA (R00235, EC 6.2.1.1). Catalysed by acetyl-CoA synthetase: ACSS2 (103048574), 103052928, ACSS1 (103056174).
  Formate + Tetrahydrofolate <=> 10-Formyltetrahydrofolate. Tetrahydrofolate + Formate + ATP <=> ADP + Orthophosphate + 10-Formyltetrahydrofolate (R00943, EC 6.3.4.3). Catalysed by methylenetetrahydrofolate dehydrogenase (NADP+) / methenyltetrahydrofolate cyclohydrolase / formyltetrahydrofolate synthetase: MTHFD1 (103058437).
  10-Formyltetrahydrofolate <=> 5,10-Methenyltetrahydrofolate. 5,10-Methenyltetrahydrofolate + H2O <=> 10-Formyltetrahydrofolate + H+ (R01655, EC 3.5.4.9). Catalysed by methylenetetrahydrofolate dehydrogenase (NADP+) / methenyltetrahydrofolate cyclohydrolase / formyltetrahydrofolate synthetase: MTHFD1.
  5,10-Methenyltetrahydrofolate <=> 5,10-Methylenetetrahydrofolate. 5,10-Methylenetetrahydrofolate + NADP+ <=> 5,10-Methenyltetrahydrofolate + NADPH (R01220, EC 1.5.1.5). Catalysed by methylenetetrahydrofolate dehydrogenase (NADP+) / methenyltetrahydrofolate cyclohydrolase / formyltetrahydrofolate synthetase: MTHFD1.
  (2R)-3-Sulfolactate <=> 3-Sulfopyruvate. (2R)-3-Sulfolactate + NAD+ <=> 3-Sulfopyruvate + NADH + H+ (R07136, EC 1.1.1.37). Catalysed by malate dehydrogenase: MDH1; malate dehydrogenase: MDH2.
  3-Oxopropanoate <=> Acetyl-CoA. 3-Oxopropanoate + CoA + NAD+ <=> Acetyl-CoA + CO2 + NADH + H+ (R00705, EC 1.2.1.18, 1.2.1.27). Catalysed by malonate-semialdehyde dehydrogenase (acetylating) / methylmalonate-semialdehyde dehydrogenase: ALDH6A1 (103053938).
  3-Oxopropanoate <=> Acetyl-CoA. 3-Oxopropanoate + CoA + NADP+ <=> Acetyl-CoA + CO2 + NADPH + H+ (R00706, EC 1.2.1.18). Catalysed by malonate-semialdehyde dehydrogenase (acetylating) / methylmalonate-semialdehyde dehydrogenase: ALDH6A1.
  Glycerone <=> Glycerone phosphate. ATP + Glycerone <=> ADP + Glycerone phosphate (R01011, EC 2.7.1.29). Catalysed by triose/dihydroxyacetone kinase / FAD-AMP lyase (cyclizing): TKFC (103056665).
  D-Fructose 6-phosphate <=> D-Fructose 1,6-bisphosphate. ATP + D-Fructose 6-phosphate <=> ADP + D-Fructose 1,6-bisphosphate (R00756, EC 2.7.1.11). Catalysed by 6-phosphofructokinase 1: PFKP (103057157), PFKM (103060610), PFKL (103066855).
  (S)-Malate <=> Pyruvate + CO2. (S)-Malate + NADP+ <=> Pyruvate + CO2 + NADPH + H+ (R00216, EC 1.1.1.40). Catalysed by malate dehydrogenase (oxaloacetate-decarboxylating)(NADP+): ME1 (103063710).
  Sulfate <=> Adenylyl sulfate. ATP + Sulfate <=> Diphosphate + Adenylyl sulfate (R00529, EC 2.7.7.4). Catalysed by 3'-phosphoadenosine 5'-phosphosulfate synthase: PAPSS1 (103051430), PAPSS2 (103063318).
  Adenylyl sulfate <=> 3'-Phosphoadenylyl sulfate. ATP + Adenylyl sulfate <=> ADP + 3'-Phosphoadenylyl sulfate (R00509, EC 2.7.1.25). Catalysed by 3'-phosphoadenosine 5'-phosphosulfate synthase: PAPSS1, PAPSS2.
  Acetaldehyde <=> Acetate. Acetaldehyde + NAD+ + H2O <=> Acetate + NADH + H+ (R00710, EC 1.2.1.3). Catalysed by aldehyde dehydrogenase (NAD+): ALDH2 (103051894), ALDH16A1 (103055918), ALDH3A2 (103061734); aldehyde dehydrogenase family 9 member A1: ALDH9A1 (103056986); aldehyde dehydrogenase family 7 member A1: ALDH7A1 (103049565).
  Acetaldehyde <=> Acetate. Acetaldehyde + NADP+ + H2O <=> Acetate + NADPH + H+ (R00711, EC 1.2.1.5). Catalysed by aldehyde dehydrogenase (NAD(P)+): 103048818, ALDH3B1 (103058133), 103059634, 103063313.
  Ethylene oxide <=> Ethylene glycol. Ethylene oxide + H2O <=> Ethylene glycol (R05842, EC 3.3.2.10). Catalysed by soluble epoxide hydrolase / lipid-phosphate phosphatase: EPHX2 (103065207).
  Glycolate <=> Glyoxylate. Glycolate + NADP+ <=> Glyoxylate + NADPH + H+ (R00465, EC 1.1.1.79). Catalysed by glyoxylate/hydroxypyruvate reductase: GRHPR.
  Glycolate <=> Glyoxylate. Glycolate + Oxygen <=> Glyoxylate + Hydrogen peroxide (R00475, EC 1.1.3.15). Catalysed by (S)-2-hydroxy-acid oxidase: HAO1 (103064102), HAO2 (103067196).
  Succinate <=> Succinyl-CoA. ITP + Succinate + CoA <=> IDP + Orthophosphate + Succinyl-CoA (R00727, EC 6.2.1.4). Catalysed by succinyl-CoA synthetase alpha subunit: SUCLG1 (103068081); succinyl-CoA synthetase beta subunit: SUCLG2 (103059186), SUCLA2 (103061110), 103062915, 103063160.
  Fumarate + Acetoacetate <=> 4-Fumarylacetoacetate. Acetoacetate + Fumarate <=> 4-Fumarylacetoacetate + H2O (R01364, EC 3.7.1.2). Catalysed by fumarylacetoacetase: FAH (103060226).
  Pyruvate <=> Phosphoenolpyruvate. ATP + Pyruvate <=> ADP + Phosphoenolpyruvate (R00200, EC 2.7.1.40). Catalysed by pyruvate kinase: PKM (103052980).
  Pyruvate <=> Acetyl-CoA. Pyruvate + CoA + NAD+ <=> Acetyl-CoA + CO2 + NADH + H+ (R00209, EC 1.2.1.104). Catalysed by pyruvate dehydrogenase E1 component subunit alpha: PDHA1 (103062235); pyruvate dehydrogenase E1 component subunit beta: PDHB (103061896); dihydrolipoyl dehydrogenase: DLD (103060849); pyruvate dehydrogenase E2 component (dihydrolipoyllysine-residue acetyltransferase): DLAT (103052654).
  Succinate semialdehyde <=> Succinate. Succinate semialdehyde + NAD+ + H2O <=> Succinate + NADH + H+ (R00713, EC 1.2.1.24). Catalysed by succinate-semialdehyde dehydrogenase: ALDH5A1 (103063078).
  Oxaloacetate <=> Phosphoenolpyruvate. GTP + Oxaloacetate <=> GDP + Phosphoenolpyruvate + CO2 (R00431, EC 4.1.1.32). Catalysed by phosphoenolpyruvate carboxykinase (GTP): PCK2 (103053001), PCK1 (103054887).
  Oxaloacetate <=> Phosphoenolpyruvate. ITP + Oxaloacetate <=> IDP + Phosphoenolpyruvate + CO2 (R00726, EC 4.1.1.32). Catalysed by phosphoenolpyruvate carboxykinase (GTP): PCK2, PCK1.
  L-Glutamate <=> 2-Oxoglutarate. L-Glutamate + NAD+ + H2O <=> 2-Oxoglutarate + Ammonia + NADH + H+ (R00243, EC 1.4.1.3). Catalysed by glutamate dehydrogenase (NAD(P)+): GLUD1, 103064736.
  2-Oxoglutarate <=> Succinyl-CoA. 2-Oxoglutarate + CoA + NAD+ <=> Succinyl-CoA + CO2 + NADH + H+ (R08549, EC 1.2.1.105). Catalysed by 2-oxoglutarate dehydrogenase E1 component: OGDHL (103048327), OGDH (103064253); dihydrolipoyl dehydrogenase: DLD; 2-oxoglutarate dehydrogenase E2 component (dihydrolipoamide succinyltransferase): DLST (103066662).
  L-Glutamate <=> 4-Aminobutanoate. L-Glutamate <=> 4-Aminobutanoate + CO2 (R00261, EC 4.1.1.15). Catalysed by glutamate decarboxylase: GAD1 (103049112), 103053958, GAD2 (103063935).
  4-Aminobutanoate <=> Succinate semialdehyde. 4-Aminobutanoate + 2-Oxoglutarate <=> Succinate semialdehyde + L-Glutamate (R01648, EC 2.6.1.19). Catalysed by 4-aminobutyrate aminotransferase / (S)-3-amino-2-methylpropionate transaminase: ABAT (103048324).
  L-Glutamate <=> L-Glutamyl-tRNA(Glu). tRNA(Glu) + L-Glutamate + ATP <=> L-Glutamyl-tRNA(Glu) + Diphosphate + AMP (R05578, EC 6.1.1.17). Catalysed by glutamyl-tRNA synthetase: EARS2 (103059434); bifunctional glutamyl/prolyl-tRNA synthetase: EPRS1 (103056731).
  5-Aminolevulinate <=> Porphobilinogen. 2 5-Aminolevulinate <=> Porphobilinogen + 2 H2O (R00036, EC 4.2.1.24). Catalysed by porphobilinogen synthase: 103050104.
  Porphobilinogen <=> Hydroxymethylbilane. 4 Porphobilinogen + H2O <=> Hydroxymethylbilane + 4 Ammonia (R00084, EC 2.5.1.61). Catalysed by hydroxymethylbilane synthase: HMBS (103060414).
  Hydroxymethylbilane <=> Uroporphyrinogen III. Hydroxymethylbilane <=> Uroporphyrinogen III + H2O (R03165, EC 4.2.1.75). Catalysed by uroporphyrinogen-III synthase: UROS (103064774).
  Isocitrate <=> 2-Oxoglutarate. Isocitrate + NAD+ <=> 2-Oxoglutarate + CO2 + NADH + H+ (R00709, EC 1.1.1.41). Catalysed by isocitrate dehydrogenase (NAD+): IDH3G (103057793), IDH3A (103058661), IDH3B (103060348).
  3-Phospho-D-glycerate <=> 3-Phosphonooxypyruvate. 3-Phospho-D-glycerate + NAD+ <=> 3-Phosphonooxypyruvate + NADH + H+ (R01513, EC 1.1.1.95). Catalysed by D-3-phosphoglycerate dehydrogenase / 2-oxoglutarate reductase: PHGDH (103050064).
  D-Ribose 5-phosphate <=> 5-Phospho-alpha-D-ribose 1-diphosphate. ATP + D-Ribose 5-phosphate <=> AMP + 5-Phospho-alpha-D-ribose 1-diphosphate (R01049, EC 2.7.6.1). Catalysed by ribose-phosphate pyrophosphokinase: PRPS2 (103053315), PRPS1 (103063739).
  L-Pipecolate <=> (S)-2,3,4,5-Tetrahydropyridine-2-carboxylate. L-Pipecolate + Oxygen <=> (S)-2,3,4,5-Tetrahydropyridine-2-carboxylate + Hydrogen peroxide (R02204, EC 1.5.3.7). Catalysed by sarcosine oxidase / L-pipecolate oxidase: PIPOX (103061229).
  L-2-Aminoadipate 6-semialdehyde <=> L-2-Aminoadipate. L-2-Aminoadipate 6-semialdehyde + NAD+ + H2O <=> L-2-Aminoadipate + NADH + H+ (R03102, EC 1.2.1.31). Catalysed by aldehyde dehydrogenase family 7 member A1: ALDH7A1.
  L-2-Aminoadipate 6-semialdehyde <=> L-2-Aminoadipate. L-2-Aminoadipate 6-semialdehyde + NADP+ + H2O <=> L-2-Aminoadipate + NADPH + H+ (R03103, EC 1.2.1.31). Catalysed by aldehyde dehydrogenase family 7 member A1: ALDH7A1.
  L-Serine <=> 5,10-Methylenetetrahydromethanopterin. L-Serine + 5,6,7,8-Tetrahydromethanopterin <=> 5,10-Methylenetetrahydromethanopterin + Glycine + H2O (R09099, EC 2.1.2.1). Catalysed by glycine hydroxymethyltransferase: SHMT2, SHMT1.
  2-Phospho-D-glycerate <=> 3-Phospho-D-glycerate (R01518, EC 5.4.2.11). Catalysed by 2,3-bisphosphoglycerate-dependent phosphoglycerate mutase: PGAM1 (103051538), PGAM2 (103063543); bisphosphoglycerate/phosphoglycerate mutase: BPGM (103062795).
  alpha-D-Glucose 6-phosphate <=> beta-D-Fructose 6-phosphate (R02740, EC 5.3.1.9). Catalysed by glucose-6-phosphate isomerase: GPI.
  Homogentisate <=> 4-Maleylacetoacetate. Homogentisate + Oxygen <=> 4-Maleylacetoacetate (R02519, EC 1.13.11.5). Catalysed by homogentisate 1,2-dioxygenase: HGD (103067680).
  4-Maleylacetoacetate <=> 4-Fumarylacetoacetate (R03181, EC 5.2.1.2). Catalysed by maleylacetoacetate isomerase: GSTZ1 (103055848).
  3-Fumarylpyruvate <=> Fumarate + Pyruvate. 3-Fumarylpyruvate + H2O <=> Fumarate + Pyruvate (R01085, EC 3.7.1.5). Catalysed by acylpyruvate hydrolase: FAHD1 (103060707).
  Gentisate aldehyde <=> 2,5-Dihydroxybenzoate. 2,5-Dihydroxybenzoate + Hydrogen peroxide <=> Gentisate aldehyde + Oxygen + H2O (R02657, EC 1.2.3.1). Catalysed by aldehyde oxidase: AOX1 (103048615).
  S-(Hydroxymethyl)glutathione <=> S-Formylglutathione. S-(Hydroxymethyl)glutathione + NAD+ <=> S-Formylglutathione + NADH + H+ (R06983, EC 1.1.1.284). Catalysed by S-(hydroxymethyl)glutathione dehydrogenase / alcohol dehydrogenase: 103067637.
  S-Formylglutathione <=> Formate. S-Formylglutathione + H2O <=> Formate + Glutathione (R00527, EC 3.1.2.12). Catalysed by S-formylglutathione hydrolase: ESD (103057474).
  5-Methyltetrahydrofolate <=> 5,10-Methylenetetrahydrofolate. 5-Methyltetrahydrofolate + NADP+ <=> 5,10-Methylenetetrahydrofolate + NADPH + H+ (R01224, EC 1.5.1.53). Catalysed by methylenetetrahydrofolate reductase (NADPH): MTHFR (103051539).
  D-Gluconic acid <=> 6-Phospho-D-gluconate. ATP + D-Gluconic acid <=> ADP + 6-Phospho-D-gluconate (R01737, EC 2.7.1.12). Catalysed by gluconokinase: IDNK (103061581).
  Xanthine <=> Urate. Xanthine + NAD+ + H2O <=> Urate + NADH + H+ (R02103, EC 1.17.1.4). Catalysed by xanthine dehydrogenase/oxidase: XDH (103056546).
  Urate <=> 5-Hydroxyisourate. Urate + Oxygen + H2O <=> 5-Hydroxyisourate + Hydrogen peroxide (R02106, EC 1.7.3.3). Catalysed by urate oxidase: 103058911.
  (S)-Allantoin <=> Allantoate. (S)-Allantoin + H2O <=> Allantoate (R02425, EC 3.5.2.5). Catalysed by allantoinase: 103053545, 112542373.
  Allantoate <=> (S)-Ureidoglycolate + Urea. Allantoate + H2O <=> (S)-Ureidoglycolate + Urea (R02422, EC 3.5.3.4). Catalysed by allantoicase: ALLC (103063168).
  Ammonia <=> L-Glutamine. ATP + L-Glutamate + Ammonia <=> ADP + Orthophosphate + L-Glutamine (R00253, EC 6.3.1.2). Catalysed by glutamine synthetase: GLUL (103052634), 103058433.
  1,3,7-Trimethyluric acid <=> 3,6,8-Trimethylallantoin. 1,3,7-Trimethyluric acid + Oxygen + 2 H2O <=> 3,6,8-Trimethylallantoin + CO2 + Hydrogen peroxide (R07981, EC 1.7.3.3). Catalysed by urate oxidase: 103058911.
  3'-Phosphoadenylyl sulfate <=> Adenylyl sulfate. 3'-Phosphoadenylyl sulfate + H2O <=> Adenylyl sulfate + Orthophosphate (R00508, EC 3.1.3.7). Catalysed by 3'(2'), 5'-bisphosphate nucleotidase: BPNT1 (103056493); Golgi-resident PAP phosphatase: BPNT2 (103058901).
  Sulfite <=> Sulfate. Sulfite + Oxygen + H2O <=> Sulfate + Hydrogen peroxide (R00533, EC 1.8.3.1). Catalysed by sulfite oxidase: SUOX (103054884).
  Hydrogen sulfide <=> S-Sulfanylglutathione. Hydrogen sulfide + Glutathione + Quinone <=> S-Sulfanylglutathione + Hydroquinone (R11929, EC 1.8.5.8). Catalysed by eukaryotic sulfide quinone oxidoreductase: SQOR (103062542).
  S-Sulfanylglutathione <=> Sulfite. S-Sulfanylglutathione + Oxygen + H2O <=> Glutathione + Sulfite (R08678, EC 1.13.11.18). Catalysed by sulfur dioxygenase: ETHE1 (103054622).
  Methanethiol <=> Hydrogen sulfide. Methanethiol + Oxygen + H2O <=> Hydrogen sulfide + Formaldehyde + Hydrogen peroxide (R01851, EC 1.8.3.4). Catalysed by methanethiol oxidase: 103054726, SELENBP1 (103054962).
  Thiosulfate <=> Sulfite. Thiosulfate + Cyanide ion <=> Sulfite + Thiocyanate (R01931, EC 2.8.1.1). Catalysed by thiosulfate/3-mercaptopyruvate sulfurtransferase: MPST (103058666), TST (103058907).
  Carbamoyl phosphate <=> Ammonia + CO2. 2 ATP + Ammonia + CO2 + H2O <=> 2 ADP + Orthophosphate + Carbamoyl phosphate (R00149, EC 6.3.4.16). Catalysed by carbamoyl-phosphate synthase (ammonia): CPS1 (103061484).
  D-Glucose 1-phosphate <=> UDP-glucose. UTP + D-Glucose 1-phosphate <=> Diphosphate + UDP-glucose (R00289, EC 2.7.7.9). Catalysed by UTP--glucose-1-phosphate uridylyltransferase: UGP2 (103058635).
  UDP-glucose <=> UDP-glucuronate. UDP-glucose + H2O + 2 NAD+ <=> UDP-glucuronate + 2 NADH + 2 H+ (R00286, EC 1.1.1.22). Catalysed by UDPglucose 6-dehydrogenase: UGDH (103054163).
  O-Phospho-L-serine <=> L-Serine. O-Phospho-L-serine + H2O <=> L-Serine + Orthophosphate (R00582, EC 3.1.3.3). Catalysed by phosphoserine phosphatase: PSPH (103066046).
  Ethanol <=> Acetaldehyde. Ethanol + NADP+ <=> Acetaldehyde + NADPH + H+ (R00746, EC 1.1.1.2). Catalysed by alcohol dehydrogenase (NADP+): AKR1A1 (103067202).
  Ethanol <=> Acetaldehyde. Ethanol + NAD+ <=> Acetaldehyde + NADH + H+ (R00754, EC 1.1.1.1). Catalysed by S-(hydroxymethyl)glutathione dehydrogenase / alcohol dehydrogenase: 103067637.
  D-Fructose <=> D-Fructose 1-phosphate. ATP + D-Fructose <=> ADP + D-Fructose 1-phosphate (R00866, EC 2.7.1.3). Catalysed by ketohexokinase: KHK (103057572).
  D-Fructose 1-phosphate <=> Glycerone phosphate. D-Fructose 1-phosphate <=> Glycerone phosphate + D-Glyceraldehyde (R02568, EC 4.1.2.13). Catalysed by fructose-bisphosphate aldolase, class I: ALDOC, ALDOA, ALDOB.
  alpha-D-Glucose <=> beta-D-Glucose (R01602, EC 5.1.3.3). Catalysed by aldose 1-epimerase: GALM (103065086).
  D-Glucono-1,5-lactone <=> D-Gluconic acid. D-Glucono-1,5-lactone + H2O <=> D-Gluconic acid (R01519, EC 3.1.1.17). Catalysed by gluconolactonase: RGN (103064686).
  beta-D-Glucose <=> beta-D-Glucose 6-phosphate. ATP + beta-D-Glucose <=> ADP + beta-D-Glucose 6-phosphate (R01600, EC 2.7.1.1, 2.7.1.2). Catalysed by hexokinase: 103049442, HK3 (103050795), HK1 (103060616), HKDC1 (103061262); glucokinase: GCK (103062255).
  beta-D-Glucose <=> beta-D-Glucose 6-phosphate. beta-D-Glucose + ADP <=> beta-D-Glucose 6-phosphate + AMP (R09086, EC 2.7.1.147). Catalysed by ADP-dependent glucokinase: ADPGK (103059020).
  alpha-D-Glucose <=> alpha-D-Glucose 6-phosphate. ATP + alpha-D-Glucose <=> ADP + alpha-D-Glucose 6-phosphate (R01786, EC 2.7.1.1, 2.7.1.2). Catalysed by hexokinase: 103049442, HK3, HK1, HKDC1; glucokinase: GCK.
  alpha-D-Glucose <=> alpha-D-Glucose 6-phosphate. alpha-D-Glucose + ADP <=> alpha-D-Glucose 6-phosphate + AMP (R09085, EC 2.7.1.147). Catalysed by ADP-dependent glucokinase: ADPGK.
  D-Glucose 1-phosphate <=> alpha-D-Glucose 6-phosphate (R00959, EC 5.4.2.2). Catalysed by phosphoglucomutase: PGM1 (103051862); phosphoglucomutase / phosphopentomutase: PGM2 (103051020).
  Butanoyl-CoA <=> Crotonoyl-CoA. Butanoyl-CoA + FAD <=> FADH2 + Crotonoyl-CoA (R01175, EC 1.3.8.1). Catalysed by butyryl-CoA dehydrogenase: ACADS (103059584).
  Benzoyl phosphate <=> Benzoate. Benzoyl phosphate + H2O <=> Benzoate + Orthophosphate (R01421, EC 3.6.1.7). Catalysed by acylphosphatase: 103054974, ACYP2 (103067223), ACYP1 (103068145).
  Pyridoxal <=> 4-Pyridoxate. Pyridoxal + Oxygen + H2O <=> 4-Pyridoxate + Hydrogen peroxide (R01709, EC 1.2.3.1). Catalysed by aldehyde oxidase: AOX1.
  Pyridoxamine <=> Pyridoxal. Pyridoxamine + H2O + Oxygen <=> Pyridoxal + Ammonia + Hydrogen peroxide (R01710, EC 1.4.3.5). Catalysed by pyridoxamine 5'-phosphate oxidase: PNPO (103067125).
  Pyridoxine <=> Pyridoxal. Pyridoxine + Oxygen <=> Pyridoxal + Hydrogen peroxide (R01711, EC 1.4.3.5). Catalysed by pyridoxamine 5'-phosphate oxidase: PNPO.
  (S)-Lactate <=> Pyruvate. (S)-Lactate + NAD+ <=> Pyruvate + NADH + H+ (R00703, EC 1.1.1.27). Catalysed by L-lactate dehydrogenase: LDHB (103056949), LDHA (103059439).
  epsilon-Caprolactone <=> 6-Hydroxyhexanoic acid. epsilon-Caprolactone + H2O <=> 6-Hydroxyhexanoic acid (R03751, EC 3.1.1.17). Catalysed by gluconolactonase: RGN.
  6-Hydroxyhexanoic acid <=> Adipate semialdehyde. 6-Hydroxyhexanoic acid + NADP+ <=> Adipate semialdehyde + NADPH + H+ (R05231, EC 1.1.1.2). Catalysed by alcohol dehydrogenase (NADP+): AKR1A1.
  3-Hydroxy-3-(4-methylpent-3-en-1-yl)glutaryl-CoA <=> 7-Methyl-3-oxo-6-octenoyl-CoA. 3-Hydroxy-3-(4-methylpent-3-en-1-yl)glutaryl-CoA <=> 7-Methyl-3-oxo-6-octenoyl-CoA + Acetate (R08090, EC 4.1.3.4). Catalysed by hydroxymethylglutaryl-CoA lyase: HMGCLL1 (103056557), HMGCL (103067464).
  3-Hydroxy-5-methylhex-4-enoyl-CoA <=> 5-Methyl-3-oxo-4-hexenoyl-CoA. 3-Hydroxy-5-methylhex-4-enoyl-CoA + NAD+ <=> 5-Methyl-3-oxo-4-hexenoyl-CoA + NADH + H+ (R08094, EC 1.1.1.35). Catalysed by 3-hydroxyacyl-CoA dehydrogenase: HADH.
  O-Phospho-L-serine <=> 3-Phosphonooxypyruvate. O-Phospho-L-serine + 2-Oxoglutarate <=> 3-Phosphonooxypyruvate + L-Glutamate (R04173, EC 2.6.1.52). Catalysed by phosphoserine aminotransferase: PSAT1 (103053711).
  Protoanemonin <=> cis-Acetylacrylate. Protoanemonin + H2O <=> cis-Acetylacrylate (R05510, EC 3.1.1.45). Catalysed by carboxymethylenebutenolidase: CMBL (103050280).
  cis-4-Carboxymethylenebut-2-en-4-olide <=> 2-Maleylacetate. cis-4-Carboxymethylenebut-2-en-4-olide + H2O <=> 2-Maleylacetate (R03893, EC 3.1.1.45). Catalysed by carboxymethylenebutenolidase: CMBL.
  Chloroacetaldehyde <=> Chloroacetic acid. Chloroacetaldehyde + NAD+ + H2O <=> Chloroacetic acid + NADH + H+ (R05286, EC 1.2.1.3). Catalysed by aldehyde dehydrogenase (NAD+): ALDH2, ALDH16A1, ALDH3A2.
  trans-3-Chloro-2-propene-1-ol <=> trans-3-Chloroallyl aldehyde. trans-3-Chloro-2-propene-1-ol + NAD+ <=> trans-3-Chloroallyl aldehyde + NADH + H+ (R05233, EC 1.1.1.1). Catalysed by S-(hydroxymethyl)glutathione dehydrogenase / alcohol dehydrogenase: 103067637.
  trans-3-Chloroallyl aldehyde <=> trans-3-Chloroacrylic acid. trans-3-Chloroallyl aldehyde + H2O <=> trans-3-Chloroacrylic acid + 2 H+ (R05237, EC 1.2.1.3). Catalysed by aldehyde dehydrogenase (NAD+): ALDH2, ALDH16A1, ALDH3A2.
  cis-3-Chloro-2-propene-1-ol <=> cis-3-Chloroallyl aldehyde. cis-3-Chloro-2-propene-1-ol + NAD+ <=> cis-3-Chloroallyl aldehyde + NADH + H+ (R05234, EC 1.1.1.1). Catalysed by S-(hydroxymethyl)glutathione dehydrogenase / alcohol dehydrogenase: 103067637.
  cis-3-Chloroallyl aldehyde <=> cis-3-Chloroacrylic acid. cis-3-Chloroallyl aldehyde + H2O <=> cis-3-Chloroacrylic acid + 2 H+ (R05238, EC 1.2.1.3). Catalysed by aldehyde dehydrogenase (NAD+): ALDH2, ALDH16A1, ALDH3A2.
  Phenylacetaldehyde <=> Phenylacetic acid. Phenylacetaldehyde + NAD+ + H2O <=> Phenylacetic acid + NADH + H+ (R02536, EC 1.2.1.5). Catalysed by aldehyde dehydrogenase (NAD(P)+): 103048818, ALDH3B1, 103059634, 103063313.
  Phenylacetaldehyde <=> Phenylacetic acid. Phenylacetaldehyde + NADP+ + H2O <=> Phenylacetic acid + NADPH + H+ (R02537, EC 1.2.1.5). Catalysed by aldehyde dehydrogenase (NAD(P)+): 103048818, ALDH3B1, 103059634, 103063313.
  cis-2-Chloro-4-carboxymethylenebut-2-en-1,4-olide <=> 2-Chloromaleylacetate. cis-2-Chloro-4-carboxymethylenebut-2-en-1,4-olide + H2O <=> 2-Chloromaleylacetate (R05511, EC 3.1.1.45). Catalysed by carboxymethylenebutenolidase: CMBL.
  trans-4-Carboxymethylenebut-2-en-4-olide <=> 2-Maleylacetate. trans-4-Carboxymethylenebut-2-en-4-olide + H2O <=> 2-Maleylacetate (R06838, EC 3.1.1.45). Catalysed by carboxymethylenebutenolidase: CMBL.
  2,5-Dichloro-carboxymethylenebut-2-en-4-olide <=> 2,5-Dichloro-4-oxohex-2-enedioate. 2,5-Dichloro-carboxymethylenebut-2-en-4-olide + H2O <=> 2,5-Dichloro-4-oxohex-2-enedioate (R06835, EC 3.1.1.45). Catalysed by carboxymethylenebutenolidase: CMBL.
  1-Hydroxymethylnaphthalene <=> 1-Naphthaldehyde. 1-Hydroxymethylnaphthalene + NAD+ <=> 1-Naphthaldehyde + NADH + H+ (R06917, EC 1.1.1.1). Catalysed by S-(hydroxymethyl)glutathione dehydrogenase / alcohol dehydrogenase: 103067637.
  (2-Naphthyl)methanol <=> 2-Naphthaldehyde. (2-Naphthyl)methanol + NAD+ <=> 2-Naphthaldehyde + NADH + H+ (R06927, EC 1.1.1.1). Catalysed by S-(hydroxymethyl)glutathione dehydrogenase / alcohol dehydrogenase: 103067637.
  2,4-Diamino-6-nitrotoluene <=> 4-Acetamido-2-amino-6-nitrotoluene. 2,4-Diamino-6-nitrotoluene + Acetyl-CoA <=> 4-Acetamido-2-amino-6-nitrotoluene + CoA (R08036, EC 2.3.1.5). Catalysed by arylamine N-acetyltransferase: 103059580.
  Citronellyl-CoA <=> Geranoyl-CoA. Citronellyl-CoA + Acceptor <=> Geranoyl-CoA + Reduced acceptor (R08089, EC 1.3.99.-). Catalysed by citronellyl-CoA dehydrogenase: 103054577.
  5-Fluoromuconolactone <=> 2-Maleylacetate. 5-Fluoromuconolactone + H2O <=> 2-Maleylacetate + Hydrofluoric acid (R08120, EC 3.1.1.45). Catalysed by carboxymethylenebutenolidase: CMBL.
  4-Fluoromuconolactone <=> 2-Maleylacetate. 4-Fluoromuconolactone + H2O <=> 2-Maleylacetate + Hydrofluoric acid (R08121, EC 3.1.1.45). Catalysed by carboxymethylenebutenolidase: CMBL.
  L-Fucose <=> L-Fucono-1,5-lactone. L-Fucose + NAD+ <=> L-Fucono-1,5-lactone + NADH + H+ (R08926, EC 1.1.1.122). Catalysed by D-threo-aldose 1-dehydrogenase: HSD17B14 (103058978).
  L-Fuconate <=> 2-Dehydro-3-deoxy-L-fuconate. L-Fuconate <=> 2-Dehydro-3-deoxy-L-fuconate + H2O (R03688, EC 4.2.1.68). Catalysed by L-fuconate dehydratase: ENOSF1 (103051830).
  2,3,5-Trichlorodienelactone <=> 2,3,5-Trichloromaleylacetate. 2,3,5-Trichlorodienelactone + H2O <=> 2,3,5-Trichloromaleylacetate (R09136, EC 3.1.1.45). Catalysed by carboxymethylenebutenolidase: CMBL.
  3-Chloro-2-methyldienelactone <=> 3-Chloro-2-methylmaleylacetate. 3-Chloro-2-methyldienelactone + H2O <=> 3-Chloro-2-methylmaleylacetate (R09220, EC 3.1.1.45). Catalysed by carboxymethylenebutenolidase: CMBL.
  2-Chloro-5-methyl-cis-dienelactone <=> 2-Chloro-5-methylmaleylacetate. 2-Chloro-5-methyl-cis-dienelactone + H2O <=> 2-Chloro-5-methylmaleylacetate (R09222, EC 3.1.1.45). Catalysed by carboxymethylenebutenolidase: CMBL.

Other genes on the map:
  AMACR (103056250): alpha-methylacyl-CoA racemase [K01796; EC 5.1.99.4]
  PDHX (103067916): dihydrolipoamide dehydrogenase-binding protein of pyruvate dehydrogenase complex [K13997]

Modules complete in this genome:
  Pentose phosphate pathway (Pentose phosphate cycle) (M00004)
  Pentose phosphate pathway, oxidative phase, glucose-6P => ribulose-5P (M00006)
  Pentose phosphate pathway, non-oxidative phase, fructose-6P => ribose-5P (M00007)
